Carbohydrates and related molecules in an organism or community that the file does not name
Subsystem of GCF_001421785 (apachecolab/GEM-Generation-Pipeline), a genome-scale metabolic model of an organism or community that the file does not name. It holds 6 reactions and 2 genes.
The model file names no subsystems; reactions are grouped by the subsystem or pathway that their identifiers have in BiGG, VMH, KEGG or MetaCyc, so a group may be only a fragment of its pathway.

1. Galactarate dehydratase, EC 4.2.1.42
   D Galactarate → 5 Dehydro 4 deoxy D glucarate + H2O  (cytosol)

2. 5 dehydro 4 deoxyglucarate dehydratase
   5 Dehydro 4 deoxy D glucarate + H+ → 2 5 Dioxopentanoate + CO2 + H2O  (cytosol)

3. Inositol catabolic reactions  lumped
   2-Inosose + ATP → ADP + Dihydroxyacetone phosphate + 2 H+ + Malonate semialdehyde  (cytosol)

4. Alpha N arabinofuranosidase
   Alpha L Arabinan + 3 H2O → 3 L-Arabinose  (extracellular space)
   Genes: WP_235523997.1

5. Methyl cis aconitase
   2-Methylcitrate ⇌ Methylisocitrate  (cytosol)

6. Maltodextrin glucosidase  dextrin
   Dextrin + 2 H2O → 2 D-Glucose  (cytosol)
   Genes: WP_200911500.1

Genes: WP_235523997.1, WP_200911500.1